Aminosugar metabolism in Staphylococcus aureus M0077
Subsystem of AGORA2 Staphylococcus aureus M0077, a genome-scale metabolic model of Staphylococcus aureus M0077, version 2.01. It holds 13 reactions and 16 genes.

1. N-Acetylneuraminate lyase (ACNML), EC 4.1.3.3
   N-acetylneuraminate -> N-acetyl-D-mannosamine + Pyruvate  (cytosol)
   Genes: UG1_RS08305
   Rhea 23299; KEGG R01811; MetaNetX MNXR95296

2. N-Acetyl-D-Mannosamine Kinase (AMANK), EC 2.7.1.60
   N-acetyl-D-mannosamine + ATP -> N-acetyl-D-mannosamine 6-phosphate(2-) + ADP + H+  (cytosol)
   Genes: UG1_RS08310
   Rhea 25256; KEGG R02705; MetaNetX MNXR95805

3. N-acetylmannosamine 6-phosphate epimerase (AMANAPEr), EC 5.1.3.9
   N-acetyl-D-mannosamine 6-phosphate(2-) <-> N-acetyl-D-glucosamine 6-phosphate(2-)  (cytosol)
   Genes: UG1_RS08320
   MetaNetX MNXR81674

4. N-Acetylglucosamine-6-Phosphate Deacetylase (AGDC), EC 3.5.1.25
   N-acetyl-D-glucosamine 6-phosphate(2-) + H2O -> Acetate + D-Glucosamine 6-phosphate  (cytosol)
   Genes: UG1_RS10120
   Rhea 22939; KEGG R02059; MetaNetX MNXR95528

5. Glucosamine-6-Phosphate Deaminase (G6PDA), EC 3.5.99.6
   D-Glucosamine 6-phosphate + H2O -> D-Fructose 6-phosphate + Ammonium  (cytosol)
   Genes: UG1_RS09470
   Rhea 12175; KEGG R00765; MetaNetX MNXR99905

6. Glutamine-Fructose-6-Phosphate Transaminase (GF6PTA), EC 2.6.1.16
   D-Fructose 6-phosphate + L-glutamine -> D-Glucosamine 6-phosphate + L-glutamate  (cytosol)
   Genes: 1158509.3.2704.peg
   MetaNetX MNXR100107

7. UDP-N-acetyl-D-glucosamine 2-epimerase (Hydrolysis) (UAG2EMA), EC 3.2.1.183, 5.1.3.14, 5.1.3.7
   H2O + UDP-N-acetyl-alpha-D-glucosamine(2-) <-> N-acetyl-D-mannosamine + H+ + UDP  (cytosol)
   Genes: UG1_RS07530 or UG1_RS17455 or UG1_RS07575
   KEGG R00414; MetaNetX MNXR105025

8. UDP-N-Acetylglucosamine Diphosphorylase (UAGDP), EC 2.7.7.23
   N-Acetyl-D-glucosamine 1-phosphate + H+ + UTP -> Diphosphate + UDP-N-acetyl-alpha-D-glucosamine(2-)  (cytosol)
   Genes: 1158509.3.1002_5_4.peg
   MetaNetX MNXR105033

9. UDP-N-acetylglucosamine 2-epimerase (UAG2E), EC 5.1.3.14
   UDP-N-acetyl-alpha-D-glucosamine(2-) <-> UDP-N-acetyl-D-mannosamine  (cytosol)
   Genes: UG1_RS07575 or UG1_RS07530 or UG1_RS17455
   MetaNetX MNXR55976

10. beta-1,4-N-acetylmannosaminyltransferase (UACMAMAT), EC 2.4.1.187
   UDP-N-acetyl-D-mannosamine + Undecaprenyl diphospho N-acetyl-glucosamine <-> N-Acetyl-beta-D-mannosaminyl-1,4-N-acetyl-D- glucosaminyldiphosphoundecaprenol + H+ + UDP  (cytosol)
   Genes: UG1_RS09795
   MetaNetX MNXR71097

11. UDP-N-acetyl-D-mannosamine oxidoreductase (UACMAMO), EC 1.1.1.336
   H2O + 2 NAD+ + UDP-N-acetyl-D-mannosamine -> 3 H+ + 2 NADH + UDP-N-acetyl-D-mannosaminouronate  (cytosol)
   Genes: UG1_RS07570
   MetaNetX MNXR55975

12. UDP-N-Acetylglucosamine 4-Epimerase (UAG4E), EC 5.1.3.7
   UDP-N-acetyl-alpha-D-glucosamine(2-) <-> UDP-N-acetyl-D-galactosamine(2-)  (cytosol)
   Genes: UG1_RS07565 or UG1_RS07390
   MetaNetX MNXR55978

13. UDP-N-acetylglucosamine 1-carboxyvinyltransferase (EC 2.5.1.7) (UAGCVT_r)
   Phosphoenolpyruvate + UDP-N-acetyl-alpha-D-glucosamine(2-) <-> phosphate + UDP-N-acetyl-3-O-(1-carboxyvinyl)-D-glucosamine  (cytosol)
   Genes: UG1_RS17520 or UG1_RS17400
   MetaNetX MNXR55980

Genes: UG1_RS08305, UG1_RS10120, UG1_RS08320, UG1_RS08310, UG1_RS09470, 1158509.3.2704.peg, UG1_RS09795, UG1_RS07570, UG1_RS07575, UG1_RS07530, UG1_RS17455, UG1_RS07565, UG1_RS07390, UG1_RS17520, UG1_RS17400, 1158509.3.1002_5_4.peg